Cardiolipin Biosynthesis CL(16:0/16:0/18:2(9Z,12Z)/18:0) (SMP0077204, PW078220)

Organism: Bos taurus
Category: Metabolite Pathway / Metabolic
Propagated by homology from SMP0027006

Description:
Cardiolipin (CL) is an important component of the inner mitochondrial membrane where it constitutes about 20% of the total lipid composition. It is essential for the optimal function of numerous enzymes that are involved in mitochondrial energy metabolism. (Wikipedia) Cardiolipin biosynthesis occurs mainly in the mitochondria, but there also exists an alternative synthesis route for CDP-diacylglycerol that takes place in the endoplasmic reticulum. This second route may supplement this pathway. All membrane-localized enzymes are coloured dark green in the image. First, dihydroxyacetone phosphate (or glycerone phosphate) from glycolysis is used by the cytosolic enzyme glycerol-3-phosphate dehydrogenase [NAD(+)] to synthesize sn-glycerol 3-phosphate. Second, the mitochondrial outer membrane enzyme glycerol-3-phosphate acyltransferase esterifies an acyl-group to the sn-1 position of sn-glycerol 3-phosphate to form 1-acyl-sn-glycerol 3-phosphate (lysophosphatidic acid or LPA). Third, the enzyme 1-acyl-sn-glycerol-3-phosphate acyltransferase converts LPA into phosphatidic acid (PA or 1,2-diacyl-sn-glycerol 3-phosphate) by esterifying an acyl-group to the sn-2 position of the glycerol backbone. PA is then transferred to the inner mitochondrial membrane to continue cardiolipin synthesis. Fourth, magnesium-dependent phosphatidate cytidylyltransferase catalyzes the conversion of PA into CDP-diacylglycerol. Fifth, CDP-diacylglycerol--glycerol-3-phosphate 3-phosphatidyltransferase synthesizes phosphatidylglycerophosphate (PGP). Sixth, phosphatidylglycerophosphatase and protein-tyrosine phosphatase dephosphorylates PGP to form phosphatidylglycerol (PG). Last, cardiolipin synthase catalyzes the synthesis of cardiolipin by transferring a phosphatidyl group from a second CDP-diacylglycerol to PG. It requires a divalent metal cation cofactor.

Reactions and transport:
1. NADH + Dihydroxyacetone phosphate + Hydrogen Ion => NAD + Glycerol 3-phosphate; enzyme: Glycerol-3-phosphate dehydrogenase [NAD(+)], cytoplasmic (GPD1)
2. Palmityl-CoA + Glycerol 3-phosphate => Coenzyme A + LPA(16:0/0:0); enzyme: Dihydroxyacetone phosphate acyltransferase (GNPAT)
3. Palmityl-CoA + LPA(16:0/0:0) => Coenzyme A + PA(16:0/16:0); enzyme: 1-acyl-sn-glycerol-3-phosphate acyltransferase delta (AGPAT4)
4. Transport: PA(16:0/16:0) [Mitochondrial Outer Membrane] => PA(16:0/16:0) [Mitochondrial Inner Membrane]
5. Cytidine triphosphate + PA(16:0/16:0) => Pyrophosphate + CDP-DG(16:0/16:0); enzyme: Phosphatidate cytidylyltransferase 2 (CDS2); EC 2.7.7.41
6. Glycerol 3-phosphate + CDP-DG(16:0/16:0) => Cytidine monophosphate + PGP(16:0/16:0); enzyme: CDP-diacylglycerol--glycerol-3-phosphate 3-phosphatidyltransferase, mitochondrial (PGS1); EC 2.7.8.5
7. Water + PGP(16:0/16:0) => PG(16:0/16:0) + Phosphate; enzyme: Protein tyrosine phosphatase, mitochondrial 1 (PTPMT1)
8. PG(16:0/16:0) + CDP-DG(18:2(9Z,12Z)/18:0) => Cytidine monophosphate + CL(16:0/16:0/18:2(9Z,12Z)/18:0); enzyme: CRLS1 protein (CRLS1)

Linked pathways:
Glycolysis via Dihydroxyacetone phosphate

Proteins:
Glycerol-3-phosphate dehydrogenase [NAD(+)], cytoplasmic (GPD1, Q5EA88); Phosphatidate cytidylyltransferase 2 (CDS2, A0JNC1); Dihydroxyacetone phosphate acyltransferase (GNPAT, A4IF87); CDP-diacylglycerol--glycerol-3-phosphate 3-phosphatidyltransferase, mitochondrial (PGS1, Q2KJ28); CRLS1 protein (CRLS1, A5PJS7); Protein tyrosine phosphatase, mitochondrial 1 (PTPMT1, Q2NKZ7); 1-acyl-sn-glycerol-3-phosphate acyltransferase delta (AGPAT4, Q5E9R2)

Metabolites:
CDP-DG(16:0/16:0); CDP-DG(18:2(9Z,12Z)/18:0); CL(16:0/16:0/18:2(9Z,12Z)/18:0); Coenzyme A; Cytidine monophosphate; Cytidine triphosphate; Dihydroxyacetone phosphate; Glycerol 3-phosphate; Hydrogen Ion; LPA(16:0/0:0); NAD; NADH; PA(16:0/16:0); PG(16:0/16:0); PGP(16:0/16:0); Palmityl-CoA; Phosphate; Pyrophosphate; Water

References:
PMID 22409430, PMID 16305752, PMID 19393038